PstKB (ampinzonv/PstKB): suberin monomers biosynthesis
Organism: an organism or community that the file does not name
6 reactions.
The model file names no subsystems; reactions are grouped by the subsystem or pathway that their identifiers have in BiGG, VMH, KEGG or MetaCyc, so a group may be only a fragment of its pathway.

reaction | equation | compartment | EC | gene rule | PMID
rxn01718_c0: Feruloyl-CoA:tyramine N-(hydroxycinnamoyl)transferase | Feruloyl-CoA + Tyramine → H+ + CoA + N-Feruloyltyramine | cytosol | 2.3.1.110 | - | -
rxn12329_x0: acyl-coa thiolase (c18:1(c9)) | H2O + cis-octadec-9-enoyl-coa → H+ + CoA + Oleate | compartment x0 | 3.1.2.2, 3.1.2.- | - | -
rxn21324_c0: RXN-1103 | H+ + O2 + NADPH + 4-Coumarate → H2O + NADP + Caffeate | cytosol | - | - | -
rxn21324_r0: RXN-1103 | H+ + NADPH + O2 + 4-Coumarate → NADP + H2O + Caffeate | r0 | - | - | -
rxn23772_c0: RXN-2121 | NADP + (9Z)-18-hydroxyoctadec-9-enoate ⇌ H+ + NADPH + 18-Oxooleate | cytosol | 1.1.1.- | - | -
rxn23773_c0: RXN-2122 | H2O + NADP + 18-Oxooleate ⇌ 2 H+ + NADPH + 1,18-9Z-octadecenedioic acid | cytosol | 1.2.1.- | - | -